One subsystem of rc_C_griseus (natJimenez/eukaryo_methods), a genome-scale metabolic model of an organism or community that the file does not name: 17 reactions and 30 genes.
The model file names no subsystems; reactions are grouped by the subsystem or pathway that their identifiers have in BiGG, VMH, KEGG or MetaCyc, so a group may be only a fragment of its pathway.

1. D-glucuronate reductase, EC 1.1.1.19
   aldehydo-D-glucuronate + NADPH + H+ -> L-gulonate + NADP+  (system)
   Genes: EGV94590.1
   Rhea 14911; KEGG R01481

2. L-gulonate 3-dehydrogenase, EC 1.1.1.45
   L-gulonate + NAD+ <-> 3-keto-L-gulonate + NADH + H+  (system)
   Genes: EGV92230.1
   Rhea 12892; KEGG R02640

3. ribitol-5-phosphate cytidylyltransferase;D-ribitol-5-phosphate cytidylyltransferase, EC 2.7.7.40
   D-ribitol 5-phosphate + CTP + H+ -> CDP-ribitol + diphosphate  (system)
   Genes: EGW08153.1
   Rhea 12456; KEGG R02921

4. D-ribulokinase, EC 2.7.1.47
   ATP + D-ribulose <-> ADP + H+ + D-ribulose 5-phosphate  (system)
   Genes: EGW10537.1
   Rhea 17604; KEGG R01526

5. UDP-glucose pyrophosphorylase;UTPmdashglucose-1-phosphate uridylyltransferase;UTP-glucose-1-phosphate uridylyltransferase;UTP:glucose-1-phosphate uridylyltransferase;UDP-D-glucose pyrophosphorylase;UTP--glucose-1-phosphate uridylyltransferase;UDP-galactose/glucose pyrophosphorylase, EC 2.7.7.64, 2.7.7.9
   alpha-D-glucopyranose 1-phosphate + H+ + UTP <-> UDP-alpha-D-glucose + diphosphate  (system)
   Genes: EGW00357.1
   Evidence: PMID 16829585
   Rhea 19892; KEGG R00289

6. UDP-glucose dehydrogenase;UDP-glucose 6-dehydrogenase, EC 1.1.1.22
   UDP-alpha-D-glucose + 2 NAD+ + H2O -> 2 NADH + 3 H+ + UDP-alpha-D-glucuronate  (system)
   Genes: EGW15304.1
   Rhea 23597; KEGG R00286

7. UDP-glucuronosyltransferase 2B7, EC 2.4.1.17
   Non-Glucur-Glucuronoside-Acceptors + UDP-alpha-D-glucuronate -> Glucuronosylated-Glucuronoside-Acceptors + H+ + UDP  (system)
   Genes: EGW00191.1 or EGW05451.1 or EGW05452.1 or EGW05453.1 or EGW06540.1 or EGW12010.1 or EGW12011.1 or EGW12012.1
   KEGG R01383

8. beta-D-glucuronidase;beta-glucuronidase, EC 3.2.1.31
   Beta-D-Glucuronides + H2O -> Alcohols + D-Glucopyranuronate  (system)
   Genes: EGW12667.1
   Rhea 17634; KEGG R01478

9. alpha-ketoglutarate semialdehyde dehydrogenase;2,5-dioxovalerate dehydrogenase;2,5-dioxopentanoate dehydrogenase;alpha-ketoglutaric semialdehyde dehydrogenase, EC 1.2.1.26
   2,5-dioxopentanoate + NADP+ + H2O -> 2-oxoglutarate + NADPH + 2 H+  (system)
   Genes: EGW12364.1 or EGW04004.1
   Rhea 11297; KEGG R00264

10. D-xylose dehydrogenase, EC 1.1.1.179
   D-Xylopyranose + NADP+ <-> D-xylono-1,5-lactone + NADPH + H+  (system)
   Genes: EGW03981.1
   Rhea 22000; KEGG R01430

11. D-xylose reductase, EC 1.1.1.307
   D-Xylose + NADPH + H+ -> NADP+ + xylitol  (system)
   Genes: EGV95094.1 or EGV94590.1 or EGV98808.1 or EGW14051.1 or EGV95095.1 or EGW14052.1 or EGW14053.1
   Evidence: PMID 9307017, 14690376, 19342796, 3921014, 20093741, 14532079, 15746370
   Rhea 27448; KEGG R01431

12. L-xylulose reductase, EC 1.1.1.10
   NADP+ + xylitol <-> L-xylulose + NADPH + H+  (system)
   Genes: EGW06279.1 or EGW06280.1 or EGW06281.1
   Rhea 17028; KEGG R01904

13. NAD-dependent xylitol dehydrogenase;NAD-xylitol dehydrogenase;NAD+-dependent xylitol dehydrogenase, EC 1.1.1.9
   NAD+ + xylitol <-> D-xylulose + NADH + H+  (system)
   Genes: EGV97184.1
   Rhea 20436; KEGG R01896

14. xyulokinase;xylulokinase;xylulose kinase;D-xyulokinase;D-xylulokinase;D-xylulose kinase, EC 2.7.1.17
   ATP + D-xylulose -> ADP + H+ + D-xylulose 5-phosphate  (system)
   Genes: EGW00829.1
   Rhea 10965; KEGG R01639

15. RXN-14102, EC 1.1.1.21
   L-arabinitol + NAD+ <-> aldehydo-L-arabinose + NADH + H+  (system)
   Genes: EGV95094.1 or EGV94590.1 or EGV98808.1 or EGW14051.1 or EGV95095.1 or EGW14052.1 or EGW14053.1
   Rhea 25228; KEGG R01758

16. L-arabinose reductase, EC 1.1.1.21
   L-arabinitol + NADP+ <-> L-arabinopyranose + NADPH + H+  (system)
   Genes: EGV95094.1 or EGV94590.1 or EGV98808.1 or EGW14051.1 or EGV95095.1 or EGW14052.1 or EGW14053.1
   Rhea 25232; KEGG R01759

17. RXN-13689, EC 1.1.3.8
   L-gulono-1,4-lactone + oxygen -> L-ascorbate + hydrogen peroxide + H+  (system)
   Genes: EGW05786.1
   Rhea 32366; KEGG R10053

Genes: EGW00191.1, EGW05451.1, EGW05452.1, EGW05453.1, EGW06540.1, EGW12010.1, EGW12011.1, EGW12012.1, EGV94590.1, EGW00829.1, EGW15304.1, EGW08153.1, EGW06279.1, EGW06280.1, EGW06281.1, EGW10537.1, EGW00357.1, EGW12667.1, EGW12364.1, EGW04004.1, EGW03981.1, EGV95094.1, EGV98808.1, EGW14051.1, EGV95095.1, EGW14052.1, EGW14053.1, EGV97184.1, EGV92230.1, EGW05786.1

Subsystem: Pentose and glucuronate interconversions